Drug metabolism in Streptococcus pneumoniae SPN033038
Subsystem of AGORA2 Streptococcus pneumoniae SPN033038, a genome-scale metabolic model of Streptococcus pneumoniae SPN033038, version 2.01. It holds 5 reactions and 3 genes.

- Chloramphenicol + H+ + NADPH ⇌ H2O + NADP+ + Nitrosochloramphenicol in the cytosol. Chloramphenicol Microbiota nitroreduction, encoded by 869312.3.1972.peg.
- Clonazepam + 3 H+ + 3 NADPH ⇌ 7-Aminoclonazepam + 2 H2O + 3 NADP+ in the cytosol. Clonazepam Microbiota nitroreduction, encoded by 869312.3.1972.peg.
- Gemcitabine + H2O + H+ → 2,2-Difluorodeoxyuridine + Ammonium in the cytosol. Cytidine Deaminase (Gemcitabine), encoded by 869312.3.2207.peg.
- H2O + Lactulose → D-Fructose + D-Galactose in the extracellular space. B-Galactosidase (Lactulose), Extracellular, encoded by 869312.3.2001_8.peg.
- 3 H+ + 3 NADPH + Nitrazepam, Benzalin, Neozepam ⇌ 7-Amino Nitrozepam + 2 H2O + 3 NADP+ in the cytosol. Nitrazepam Microbiota nitroreduction, encoded by 869312.3.1972.peg.